One subsystem of AGORA2 Brachyspira pilosicoli B2904, a genome-scale metabolic model of Brachyspira pilosicoli B2904, version 2.01: 55 reactions and 32 genes.

reaction | equation | compartment | EC | gene rule | PMID
2,3-Cyclic UMP 3-nucleotidohydrolase | 2,3-cyclic UMP(1-) + H2O -> 3-UMP(2-) + H+ | cytosol | 3.1.4.16 | g.24488.CDS.1085 | -
2,3-Cyclic CMP 3-nucleotidohydrolase | 2,3-Cyclic CMP + H2O -> 3-cmp + H+ | cytosol | 3.1.4.16 | g.24488.CDS.1085 | -
2,3-Cyclic AMP 3-nucleotidohydrolase | 2,3-Cyclic AMP + H2O -> 3-AMP(2-) + H+ | cytosol | 3.1.4.16 | g.24488.CDS.1085 | -
2,3-Cyclic GMP 3-nucleotidohydrolase | 2,3-Cyclic GMP + H2O -> 3-GMP + H+ | cytosol | 3.1.4.16 | g.24488.CDS.1085 | -
Adenylate Kinase | AMP + ATP <-> 2 ADP | cytosol | 2.7.4.3 | 1133568.3.1246_17.peg | -
adenylate kinase (dTTP) | AMP + dTTP <-> ADP + dTDP | cytosol | - | 1133568.3.1246_17.peg | -
Adentylate Kinase (GTP) | AMP + GTP <-> ADP + GDP | cytosol | 2.7.4.10, 2.7.4.4 | 1133568.3.1246_17.peg | -
adenylate kinase (dATP) | AMP + dATP <-> ADP + dADP | cytosol | - | 1133568.3.1246_17.peg | -
guanylate kinase (GMPdATP) | dATP + GMP <-> dADP + GDP | cytosol | 2.7.4.8 | g.24488.CDS.1390 | -
ATP:AMP Phosphotransferase Ec:2.7.4.11 | ATP + dAMP(2-) <-> ADP + dADP | cytosol | 2.7.4.11 | g.24488.CDS.1876 | -
adenylate kinase (dCTP) | AMP + dCTP <-> ADP + dCDP | cytosol | - | 1133568.3.1246_17.peg | -
Cytidylate Kinase (dCMP) | ATP + dCMP <-> ADP + dCDP | cytosol | 2.7.4.13, 2.7.4.14, 2.7.4.25 | g.24488.CDS.1103 or g.24488.CDS.1778 or g.24488.CDS.1460 | -
adenylate kinase (dGTP) | AMP + dGTP <-> ADP + dGDP | cytosol | - | 1133568.3.1246_17.peg | -
Deoxyguanylate Kinase (dGMP:ATP) | ATP + dGMP <-> ADP + dGDP | cytosol | 2.7.4.12, 2.7.4.13, 2.7.4.8 | g.24488.CDS.1390 or g.24488.CDS.1390 | -
Adenylate Cyclase | ATP -> 3,5-cyclic AMP(1-) + Diphosphate | cytosol | 4.6.1.1 | g.24488.CDS.2315 or g.24488.CDS.2315 | -
Adenylosuccinate Synthase | L-aspartate + GTP + IMP -> N6-(1,2-Dicarboxyethyl)-AMP + GDP + 2 H+ + phosphate | cytosol | 6.3.4.4 | 1133568.3.387.peg | -
3, 5-Bisphosphate Nucleotidase | H2O + adenosine 3,5-bismonophosphate(4-) -> AMP + phosphate | cytosol | 3.1.3.7, 3.1.3.97 | - | -
ATPcytidine 5-Phosphotransferase | ATP + Cytidine -> ADP + CMP + H+ | cytosol | 2.7.1.213, 2.7.1.48 | g.24488.CDS.1891 | -
cytidine kinase (GTP) | Cytidine + GTP -> CMP + GDP + H+ | cytosol | 2.7.1.213, 2.7.1.48 | g.24488.CDS.1891 | -
ITPcytidine 5-phosphotransferase | Cytidine + ITP(3-) -> CMP + H+ + IDP(3-) | cytosol | 2.7.4.14 | (g.24488.CDS.1778 or g.24488.CDS.1103 or g.24488.CDS.1460) or g.24488.CDS.1891 | -
Cytidylate Kinase (CMP) | ATP + CMP <-> ADP + CDP | cytosol | 2.7.4.14, 2.7.4.25 | g.24488.CDS.1460 or g.24488.CDS.1778 or g.24488.CDS.1103 | -
adenylate kinase (CTP) | AMP + CTP <-> ADP + CDP | cytosol | - | 1133568.3.1246_17.peg | -
Ribonucleoside-Diphosphate Reductase (CDP) | CDP + Reduced thioredoxin -> dCDP + H2O + Oxidized thioredoxin | cytosol | 1.17.4.1 | g.24488.CDS.72 or (g.24488.CDS.943 or g.24488.CDS.576) | -
dCTP deaminase | dCTP + H2O + H+ -> dUTP + Ammonium | cytosol | 3.5.4.13 | g.24488.CDS.1988 | -
adenylate kinase (dUTP) | AMP + dUTP <-> ADP + dUDP | cytosol | - | 1133568.3.1246_17.peg | -
ATP:dUMP Phosphotransferase | ATP + dUMP <-> ADP + dUDP | cytosol | 3.2.1.18 | g.24488.CDS.133 or g.24488.CDS.1390 | -
Deoxyuridine Phosphorylase | Deoxyuridine + phosphate <-> 2-Deoxy-D-ribose 1-phosphate + uracil | cytosol | 2.4.2.1, 2.4.2.2, 2.4.2.3, 2.4.2.4 | g.24488.CDS.1317 | -
IMP Dehydrogenase | H2O + IMP + NAD+ -> H+ + NADH + Xanthosine 5-phosphate | cytosol | 1.1.1.205 | 1133568.3.1147_19.peg or 1133568.3.964_19.peg | -
GMP Synthase | ATP + L-glutamine + H2O + Xanthosine 5-phosphate -> AMP + L-glutamate + GMP + 2 H+ + Diphosphate | cytosol | 6.3.5.2 | 1133568.3.986_17.peg | -
Guanylate Kinase (GMP:ATP) | ATP + GMP <-> ADP + GDP | cytosol | 2.7.4.8 | g.24488.CDS.1390 or g.24488.CDS.1390 | -
5-Nucleotidase (GMP) | GMP + H2O -> Guanosine + phosphate | cytosol | 3.1.3.5 | g.24488.CDS.977 or g.24488.CDS.1085 | -
Guanosine ribohydrolase | Guanosine + H2O -> Guanine + D-ribose | cytosol | 3.2.2.1 | g.24488.CDS.2225 | -
5-Nucleotidase (XMP) | H2O + Xanthosine 5-phosphate -> phosphate + xanthosine | cytosol | 3.1.3.5 | g.24488.CDS.977 or g.24488.CDS.1085 | -
Purine-Nucleoside Phosphorylase (Xanthosine) | phosphate + xanthosine <-> alpha-D-Ribose 1-phosphate + Xanthine | cytosol | 2.4.2.-, 2.4.2.1 | g.24488.CDS.1317 | -
Purine-Nucleoside Phosphorylase (Adenosine) | Adenosine + phosphate <-> Adenine + alpha-D-Ribose 1-phosphate | cytosol | 2.4.2.1 | g.24488.CDS.1317 | -
adenine deaminase | Adenine + H2O + H+ -> Hypoxanthine + Ammonium | cytosol | 3.5.4.2 | g.24488.CDS.508 | -
hypoxanthine dehydrogenase | H2O + Hypoxanthine + NAD+ -> H+ + NADH + Xanthine | cytosol | 1.17.1.4 | (g.24488.CDS.2350 or g.24488.CDS.2275) or g.24488.CDS.2130 or g.24488.CDS.2365 | -
Xanthosine hydrolase | H2O + xanthosine -> D-ribose + Xanthine | cytosol | 3.2.2.8 | g.24488.CDS.2225 | -
Inosine hydrolase | H2O + Inosine -> Hypoxanthine + D-ribose | cytosol | 3.2.2.8 | g.24488.CDS.2225 | -
5-Nucleotidase (dAMP) | dAMP(2-) + H2O -> 2-deoxyadenosine + phosphate | cytosol | 3.1.3.5, 3.1.3.89 | g.24488.CDS.1085 or g.24488.CDS.977 | -
5-Nucleotidase (AMP) | AMP + H2O -> Adenosine + phosphate | cytosol | 3.1.3.5 | g.24488.CDS.1085 or g.24488.CDS.977 | -
Adenosine Kinase | Adenosine + ATP -> ADP + AMP + H+ | cytosol | 2.7.1.20, 2.7.1.74 | g.24488.CDS.77 | -
5-Nucleotidase (dGMP) | dGMP + H2O -> Deoxyguanosine + phosphate | cytosol | 3.1.3.5, 3.1.3.89 | g.24488.CDS.977 or g.24488.CDS.1085 | -
Nucleoside triphosphate tripolyhydrolase | dGTP + H2O -> Deoxyguanosine + triphosphate(5-) | cytosol | 3.1.5.1 | g.24488.CDS.2672 | -
adenylate kinase (Inorganic triphosphate) | AMP + triphosphate(5-) <-> ADP + Diphosphate | cytosol | 2.7.4.3 | g.24488.CDS.1876 | -
Ribonucleoside-Diphosphate Reductase (ADP) | ADP + Reduced thioredoxin -> dADP + H2O + Oxidized thioredoxin | cytosol | 1.17.4.1 | g.24488.CDS.72 or (g.24488.CDS.943 or g.24488.CDS.576) | -
Ribonucleoside-Diphosphate Reductase (GDP) | GDP + Reduced thioredoxin -> dGDP + H2O + Oxidized thioredoxin | cytosol | 1.17.4.1 | g.24488.CDS.72 or (g.24488.CDS.943 or g.24488.CDS.576) | -
Ribonucleoside-Diphosphate Reductase (UDP) | Reduced thioredoxin + UDP -> dUDP + H2O + Oxidized thioredoxin | cytosol | 1.17.4.1 | g.24488.CDS.72 or (g.24488.CDS.576 or g.24488.CDS.943) | -
Thymidylate Synthase | dUMP + 5,10-Methylenetetrahydrofolate -> 7,8-Dihydrofolate + dTMP | cytosol | 2.1.1.45 | 1133568.3.1118_20.peg | -
DTMP Kinase | ATP + dTMP -> ADP + dTDP | cytosol | 2.7.4.12, 2.7.4.13, 2.7.4.9 | g.24488.CDS.1615 | -
UMP Kinase | ATP + UMP <-> ADP + UDP | cytosol | 2.7.4.14, 2.7.4.22, 2.7.4.4 | 1133568.3.peg.789 | -
CTP Synthase (NH3) | ATP + Ammonium + UTP -> ADP + CTP + 2 H+ + phosphate | cytosol | 6.3.4.2 | g.24488.CDS.1899 | -
dCTP deaminase | CTP + H2O + H+ -> Ammonium + UTP | cytosol | 3.5.4.13 | g.24488.CDS.1988 | -
UTPcytidine 5-phosphotransferase | Cytidine + UTP -> CMP + H+ + UDP | cytosol | 2.7.1.48 | g.24488.CDS.1891 | -
Uridine triphosphate:AMP phosphotransferase | AMP + UTP <-> ADP + UDP | cytosol | 2.7.4.10 | 1133568.3.1246_17.peg | -

Genes: g.24488.CDS.1085, g.24488.CDS.508, 1133568.3.1246_17.peg, g.24488.CDS.1876, g.24488.CDS.2315, g.24488.CDS.77, 1133568.3.387.peg, g.24488.CDS.1899, g.24488.CDS.1891, g.24488.CDS.1778, g.24488.CDS.1103, g.24488.CDS.1460, g.24488.CDS.1988, g.24488.CDS.1390, g.24488.CDS.1615, g.24488.CDS.1317, 1133568.3.986_17.peg, g.24488.CDS.2225, g.24488.CDS.2350, g.24488.CDS.2275, g.24488.CDS.2130, g.24488.CDS.2365, 1133568.3.1147_19.peg, 1133568.3.964_19.peg, g.24488.CDS.977, g.24488.CDS.2672, g.24488.CDS.72, g.24488.CDS.943, g.24488.CDS.576, 1133568.3.1118_20.peg, 1133568.3.peg.789, g.24488.CDS.133

Subsystem: Nucleotide interconversion